# Cardiolipin Biosynthesis CL(i-12:0/a-21:0/i-14:0/i-24:0) (SMP0050574, PW051482)

Organism: Homo sapiens
Category: Disease

## Summary
Cardiolipin (CL) is an important component of the inner mitochondrial membrane where it constitutes about 20% of the total lipid composition. It is essential for the optimal function of numerous enzymes that are involved in mitochondrial energy metabolism. (Wikipedia) Cardiolipin biosynthesis occurs mainly in the mitochondria, but there also exists an alternative synthesis route for CDP-diacylglycerol that takes place in the endoplasmic reticulum. This second route may supplement this pathway. All membrane-localized enzymes are coloured dark green in the image. First, dihydroxyacetone phosphate (or glycerone phosphate) from glycolysis is used by the cytosolic enzyme glycerol-3-phosphate dehydrogenase [NAD(+)] to synthesize sn-glycerol 3-phosphate. Second, the mitochondrial outer membrane enzyme glycerol-3-phosphate acyltransferase esterifies an acyl-group to the sn-1 position of sn-glycerol 3-phosphate to form 1-acyl-sn-glycerol 3-phosphate (lysophosphatidic acid or LPA). Third, the enzyme 1-acyl-sn-glycerol-3-phosphate acyltransferase converts LPA into phosphatidic acid (PA or 1,2-diacyl-sn-glycerol 3-phosphate) by esterifying an acyl-group to the sn-2 position of the glycerol backbone. PA is then transferred to the inner mitochondrial membrane to continue cardiolipin synthesis. Fourth, magnesium-dependent phosphatidate cytidylyltransferase catalyzes the conversion of PA into CDP-diacylglycerol. Fifth, CDP-diacylglycerol--glycerol-3-phosphate 3-phosphatidyltransferase synthesizes phosphatidylglycerophosphate (PGP). Sixth, phosphatidylglycerophosphatase and protein-tyrosine phosphatase dephosphorylates PGP to form phosphatidylglycerol (PG). Last, cardiolipin synthase catalyzes the synthesis of cardiolipin by transferring a phosphatidyl group from a second CDP-diacylglycerol to PG. It requires a divalent metal cation cofactor. Newly synthesized cardiolipins undergo remodeling, a process carried out by the enzyme tafazzin. A mutated tafazzin gene disrupts this post-synthetic remodeling and causes Barth syndrome (BTHS), an X-linked human disease (PMID: 16973164). BTHS patients seem to lack acyl specificity and consequently, many potential cardiolipin species can exist (PMID: 16226238).

## Proteins
Phosphatidate cytidylyltransferase 2 (CDS2, O95674); Cardiolipin synthase (CRLS1, Q9UJA2); CDP-diacylglycerol--glycerol-3-phosphate 3-phosphatidyltransferase, mitochondrial (PGS1, Q32NB8); Glycerol-3-phosphate acyltransferase 1, mitochondrial (GPAM, Q9HCL2); Glycerol-3-phosphate dehydrogenase [NAD(+)], cytoplasmic (GPD1, P21695); Phosphatidylglycerophosphatase and protein-tyrosine phosphatase 1 (PTPMT1, Q8WUK0); 1-acyl-sn-glycerol-3-phosphate acyltransferase epsilon (AGPAT5, Q9NUQ2)

## Metabolites
Anteisoheneicosanoyl-CoA; CDP-DG(i-12:0/a-21:0); CDP-DG(i-14:0/i-24:0); CL(i-12:0/a-21:0/i-14:0/i-24:0); Coenzyme A; Cytidine monophosphate; Cytidine triphosphate; Dihydroxyacetone phosphate; Glycerol 3-phosphate; Hydrogen Ion; Isododecanoyl-CoA; LPA(i-12:0/0:0); NAD; NADH; PA(i-12:0/a-21:0); PG(i-12:0/a-21:0); PGP(i-12:0/a-21:0); Phosphate; Pyrophosphate; Water

## Reactions
1. NADH + Dihydroxyacetone phosphate + Hydrogen Ion => NAD + Glycerol 3-phosphate; enzyme: Glycerol-3-phosphate dehydrogenase [NAD(+)], cytoplasmic (GPD1)
2. Isododecanoyl-CoA + Glycerol 3-phosphate => Coenzyme A + LPA(i-12:0/0:0); enzyme: Glycerol-3-phosphate acyltransferase 1, mitochondrial (GPAM)
3. LPA(i-12:0/0:0) + Anteisoheneicosanoyl-CoA => Coenzyme A + PA(i-12:0/a-21:0); enzyme: 1-acyl-sn-glycerol-3-phosphate acyltransferase epsilon (AGPAT5)
4. Cytidine triphosphate + PA(i-12:0/a-21:0) => CDP-DG(i-12:0/a-21:0) + Pyrophosphate; enzyme: Phosphatidate cytidylyltransferase 2 (CDS2); EC 2.7.7.41
5. CDP-DG(i-12:0/a-21:0) + Glycerol 3-phosphate => Cytidine monophosphate + PGP(i-12:0/a-21:0); enzyme: CDP-diacylglycerol--glycerol-3-phosphate 3-phosphatidyltransferase, mitochondrial (PGS1); EC 2.7.8.5
6. Water + PGP(i-12:0/a-21:0) => Phosphate + PG(i-12:0/a-21:0); enzyme: Phosphatidylglycerophosphatase and protein-tyrosine phosphatase 1 (PTPMT1)
7. PG(i-12:0/a-21:0) + CDP-DG(i-14:0/i-24:0) => Cytidine monophosphate + CL(i-12:0/a-21:0/i-14:0/i-24:0); enzyme: Cardiolipin synthase (CRLS1)

## Linked pathways
Glycolysis via Dihydroxyacetone phosphate

## References
PMID 16678169, PMID 21173190, PMID 22409430, PMID 18238778, PMID 16460752, PMID 24549054, PMID 7772607, PMID 14702039, PMID 17974005